MetaCyc:L-phenylalanine degradation III in an organism or community that the file does not name
Subsystem of Model Exported from COBRA Toolbox (emilpaulitz/PCM), a genome-scale metabolic model of an organism or community that the file does not name. It holds 4 reactions and 2 genes.

1. L-Phenylalanine:2-oxoglutarate aminotransferase, EC 2.6.1.1, 2.6.1.9
   alpha-Ketoglutarate, 2-Oxoglutarate + Phenylalanine + 0.0205236 prot_G00440 => Glutamate + Phenylpyruvate  (chloroplast)
   Genes: ATSah_0_2G23330

2. L-Phenylalanine:2-oxoglutarate aminotransferase (reversible), EC 2.6.1.1, 2.6.1.9
   Glutamate + Phenylpyruvate + 0.0205236 prot_G00440 => alpha-Ketoglutarate, 2-Oxoglutarate + Phenylalanine  (chloroplast)
   Genes: ATSah_0_2G23330

3. L-Phenylalanine:2-oxoglutarate aminotransferase, EC 2.6.1.1, 2.6.1.9
   alpha-Ketoglutarate, 2-Oxoglutarate + Phenylalanine + 0.020618 prot_G00974 => Glutamate + Phenylpyruvate  (chloroplast)
   Genes: ATSah_0_4G40260

4. L-Phenylalanine:2-oxoglutarate aminotransferase (reversible), EC 2.6.1.1, 2.6.1.9
   Glutamate + Phenylpyruvate + 0.020618 prot_G00974 => alpha-Ketoglutarate, 2-Oxoglutarate + Phenylalanine  (chloroplast)
   Genes: ATSah_0_4G40260

Genes: ATSah_0_2G23330, ATSah_0_4G40260